One subsystem of Path2Models BMID000000142534, a genome-scale metabolic model of Enterobacter cloacae subsp. dissolvens SDM: 13 reactions and 11 genes.
The model assigns no subsystems; reactions are grouped by the KEGG pathway of their KEGG reaction, so a group may be only a fragment of its pathway. Arrows are two-way because the pipeline did not curate directions.

- L-cysteine zwitterion + [Enzyme]-cysteine ⇌ L-alanine zwitterion + [Enzyme]-S-sulfanylcysteine in the intracellular. L-cysteine:[ThiI] sulfurtransferase (EC 2.8.1.7), encoded by A3UG_09420 or A3UG_16955. KEGG R07460.
- [Enzyme]-S-sulfanylcysteine + C15813 ⇌ C15814 in the intracellular. R07461, encoded by A3UG_05030. KEGG R07461.
- H(+) + ADP + 4-methyl-5-(2-phosphonatooxyethyl)thiazole(2-) ⇌ ATP + 5-(2-hydroxyethyl)-4-methylthiazole in the intracellular. ATP:4-methyl-5-(2-hydroxyethyl)-thiazole 2-phosphotransferase (EC 2.7.1.50), encoded by A3UG_15360. KEGG R04448.
- 2-Methyl-4-amino-5-hydroxymethylpyrimidine diphosphate + ADP ⇌ ATP + 4-amino-2-methyl-5-phosphonatomethylpyrimidine(2-) in the intracellular. ATP:4-amino-2-methyl-5-phosphomethylpyrimidine phosphotransferase (EC 2.7.4.7), encoded by A3UG_15355. KEGG R04509.
- H(+) + ADP + 4-amino-2-methyl-5-phosphonatomethylpyrimidine(2-) ⇌ ATP + 4-amino-5-hydroxymethyl-2-methylpyrimidine in the intracellular. ATP:4-amino-5-hydroxymethyl-2-methylpyrimidine 5-phosphotransferase (EC 2.7.1.49), encoded by A3UG_15355. KEGG R03471.
- 4-amino-5-hydroxymethyl-2-methylpyrimidine ⇌ 5-amino-1-(5-phosphonato-D-ribosyl)imidazol-3-ium in the intracellular. R03472, encoded by A3UG_01280. KEGG R03472.
- H(+) + 2-Methyl-4-amino-5-hydroxymethylpyrimidine diphosphate + 4-methyl-5-(2-phosphonatooxyethyl)thiazole(2-) ⇌ diphosphate(3-) + thiamine(1+) monophosphate(2-) in the intracellular. 2-methyl-4-amino-5-hydroxymethylpyrimidine-diphosphate:4-methyl-5-(2-phosphoethyl)-thiazole 2-methyl-4-aminopyridine-5-methenyltransferase (EC 2.5.1.3), encoded by A3UG_01275. KEGG R03223.
- diphosphate(3-) + C15813 ⇌ C15810 + ATP in the intracellular. ATP:[ThiS] adenylyltransferase (EC 2.7.7.73), encoded by A3UG_01270. KEGG R07459.
- ATP + thiamine(1+) monophosphate(2-) ⇌ ADP + Thiamine diphosphate in the intracellular. ATP:thiamin-phosphate phosphotransferase (EC 2.7.4.16), encoded by A3UG_05005. KEGG R00617.
- H2O + Thiamine diphosphate ⇌ H(+) + thiamine(1+) monophosphate(2-) + phosphate in the intracellular. Thiamin diphosphate phosphohydrolase (EC 3.6.1.15), encoded by A3UG_05005. KEGG R00615.
- H(+) + thiamine(1+) monophosphate(2-) + ADP ⇌ ATP + Thiamine in the intracellular. ATP:thiamine phosphotransferase (EC 2.7.1.89), encoded by A3UG_08595. KEGG R02134.
- H2O + thiamine(1+) monophosphate(2-) ⇌ phosphate + Thiamine in the intracellular. thiamin monophosphate phosphohydrolase (EC 3.1.3.-), encoded by A3UG_08595. KEGG R02135.
- H(+) + pyruvate + D-glyceraldehyde 3-phosphate ⇌ CO(2) + 1-deoxy-D-xylulose 5-phosphate(2-) in the intracellular. 1-Deoxy-D-xylulose-5-phosphate pyruvate-lyase (carboxylating) (EC 2.2.1.7), encoded by A3UG_05015. KEGG R05636.

Subsystem: Thiamine metabolism